SRR9206150.asm1 (Gibbons-Lab/2021_microbiome_course_data): Alginate biosynthesis
Organism: an organism or community that the file does not name
4 reactions and 2 genes.
The model file names no subsystems; reactions are grouped by the subsystem or pathway that their identifiers have in BiGG, VMH, KEGG or MetaCyc, so a group may be only a fragment of its pathway.

- GDP-D-mannose + H2O + 2 NAD+ -> GDP D mannuronate + 3 H+ + 2 NADH in the cytosol. GDP mannose 6 dehydrogenase, encoded by k141_116_249.
- 5 GDP D mannuronate [cytosol] + H2O [cytosol] -> 5 GDP [cytosol] + 5 H+ [periplasm] + Prealginate KT2440 beta 1 4 linked copolymers of beta D mannuronic acid 5 units [periplasm]. Prealginate biosynthesis from KT2440, no gene assigned.
- 5 Acetyl-CoA [cytosol] + Prealginate KT2440 beta 1 4 linked copolymers of beta D mannuronic acid 5 units [periplasm] -> Alginate 5 units of D mannuronate completelly acetylated [periplasm] + 5 CoA [cytosol]. O Acetylation of Alginate  5 units   acetyl coa dependent, encoded by k141_94_7.
- Alginate 5 units of D mannuronate completelly acetylated [periplasm] -> Alginate 5 units of D mannuronate completelly acetylated [extracellular space]. Alginate secretion  AlgE dependent, no gene assigned.